Fatty acid oxidation in an organism or community that the file does not name (part 2 of 2)
Subsystem of BC07_35 (blhansen/GEM_method_review), a genome-scale metabolic model of an organism or community that the file does not name. It holds 206 reactions and 42 genes.
The model file names no subsystems; reactions are grouped by the subsystem or pathway that their identifiers have in BiGG, VMH, KEGG or MetaCyc, so a group may be only a fragment of its pathway.

112. EC:1.3.3.6
   dioxygen + myristoyl-CoA(4-) => hydrogen peroxide + trans-tetradec-2-enoyl-CoA(4-)  (peroxisome)
   Genes: HGNC:119 or HGNC:121

113. (S)-3-Hydroxytetradecanoyl-CoA hydro-lyase Fatty acid elongation in mitochondria / Fatty acid metabolism EC:4.2.1.17
   H2O + trans-tetradec-2-enoyl-CoA(4-) => (S)-3-hydroxytetradecanoyl-CoA(4-)  (peroxisome)
   Genes: HGNC:3151 and HGNC:3247 and HGNC:4801

114. EC:1.3.3.6
   lauroyl-CoA(4-) + coenzyme Q10 => trans-dodec-2-enoyl-CoA(4-) + ubiquinol-10  (mitochondrion)
   Genes: HGNC:119 or HGNC:121

115. EC:1.3.3.6
   decanoyl-CoA(4-) + coenzyme Q10 => trans-dec-2-enoyl-CoA(4-) + ubiquinol-10  (mitochondrion)
   Genes: HGNC:119 or HGNC:121

116. RE2624
   3alpha,7alpha,12alpha-trihydroxy-5beta-cholestan-26-oyl-CoA <=> (25R)-3alpha,7alpha,12alpha-trihydroxy-5beta-cholestan-26-oyl-CoA(4-) + 4 H+  (peroxisome)
   Genes: HGNC:451

117. RE2912
   ATP(4-) + coenzyme A(4-) + palmitoleate <=> palmitoleoyl-CoA(4-) + AMP(2-) + diphosphate(3-)  (mitochondrion)
   Genes: HGNC:16496 or HGNC:16526 or HGNC:3569 or HGNC:3570 or HGNC:3571

118. RE2985
   arachidonoyl-CoA(4-) + dioxygen => 2-trans-cis,cis,cis,cis-4,8,11,14-eicosapentaenoyl-CoA + hydrogen peroxide  (peroxisome)
   Genes: HGNC:119 or HGNC:120 or HGNC:121

119. RE2986
   trans-2-cis,cis,cis-8,11,14-eicosatetraenoyl-CoA + H2O <=> 3(S)-hydroxy-dihomo-gama-linolenoyl-CoA  (peroxisome)
   Genes: HGNC:3247

120. RE2998
   cis,cis-myristo-5,8-dienoyl-CoA + dioxygen => trans-2-cis,cis-5,8-tetradecatrienoyl-CoA + hydrogen peroxide  (mitochondrion)
   Genes: HGNC:119

121. RE3120
   H+ + malonyl-CoA(5-) + (5Z,8Z,11Z,14Z,17Z)-icosapentaenoyl-CoA(4-) => 3-oxo-docosa-7,10,13,16,19-all-cis-pentaenoyl-CoA + CO2 + coenzyme A(4-)  (cytoplasm)
   Genes: HGNC:14415 or HGNC:14416 or HGNC:15829 or HGNC:21308

122. RE3121
   3-oxo-docosa-7,10,13,16,19-all-cis-pentaenoyl-CoA + H+ + NADPH(4-) <=> 3(S)-hydroxy-docosa-7,10,13,16,19-all-cis-pentaenoyl-CoA + NADP(3-)  (cytoplasm)

123. RE3122
   3(S)-hydroxy-docosa-7,10,13,16,19-all-cis-pentaenoyl-CoA <=> 2-trans-7,10,13,16,19-all-cis-docosahexaenoyl-CoA + H2O  (cytoplasm)

124. RE3119
   2-trans-7,10,13,16,19-all-cis-docosahexaenoyl-CoA + H+ + NADPH(4-) <=> (7Z,10Z,13Z,16Z,19Z)-docosapentaenoyl-CoA(4-) + NADP(3-)  (cytoplasm)

125. RE3247
   3alpha,7alpha,12alpha-trihydroxy-5beta-cholestan-26-oyl-CoA + dioxygen => 3alpha,7alpha,12alpha-trihydroxy-5beta-cholest-24-en-26-oyl-CoA + hydrogen peroxide + 4 H+  (peroxisome)
   Genes: HGNC:119 or HGNC:120 or HGNC:121

126. fatty acid beta oxidation(C10-->OHC10)m
   decanoyl-CoA(4-) + FAD + H2O => (S)-3-hydroxydecanoyl-CoA(4-) + FADH2(2-)  (mitochondrion)

127. transport of (S)-3-Hydroxydecanoyl-CoA from mitochondria into the cytosol
   (S)-3-hydroxydecanoyl-CoA(4-) [mitochondrion] <=> (S)-3-hydroxydecanoyl-CoA(4-) [cytoplasm]
   Genes: HGNC:2690

128. fatty acid beta oxidation(C18:2-->C16:2)m
   coenzyme A(4-) + FAD + H2O + linoleoyl-CoA + NAD(1-) => acetyl-CoA(4-) + FADH2(2-) + H+ + 7,10-hexadecadienoylcoa + NADH(2-)  (mitochondrion)
   Genes: HGNC:4801 and HGNC:4803 and HGNC:92

129. fatty acid beta oxidation(C16:2-->C14:2)m
   coenzyme A(4-) + FAD + H2O + 7,10-hexadecadienoylcoa + NAD(1-) => acetyl-CoA(4-) + FADH2(2-) + H+ + NADH(2-) + (3E,5Z)-tetradecadienoyl-CoA(4-)  (mitochondrion)
   Genes: HGNC:4801 and HGNC:4803 and HGNC:92

130. fatty acid beta oxidation(C22:5-->C22:6)m
   docosa-4,7,10,13,16-pentaenoyl coenzyme A + FAD => 2,4,7,10,13,16-docosahexenoylcoa + FADH2(2-)  (mitochondrion)
   Genes: HGNC:92

131. fatty acid beta oxidation(C22:6-->C22:5)m
   2,4,7,10,13,16-docosahexenoylcoa + H+ + NADPH(4-) => 3,7,10,13,16-docosapentenoylcoa + NADP(3-)  (mitochondrion)
   Genes: HGNC:2753

132. isomerization(C22:5)m
   3,7,10,13,16-docosapentenoylcoa => 2,7,10,13,16-docosapentenoylcoa  (mitochondrion)
   Genes: HGNC:2703

133. fatty acid beta oxidation(C22:5-->C20:4)m
   2,7,10,13,16-docosapentenoylcoa + coenzyme A(4-) + H2O + NAD(1-) => acetyl-CoA(4-) + 5,8,11,14-eicosatetraenoylcoa + H+ + NADH(2-)  (mitochondrion)
   Genes: HGNC:4801 and HGNC:4803

134. fatty acid beta oxidation(C20:4-->C18:4)m
   coenzyme A(4-) + 5,8,11,14-eicosatetraenoylcoa + FAD + H2O + NAD(1-) => 3,6,9,12-octadecatetraenoylcoa + acetyl-CoA(4-) + FADH2(2-) + H+ + NADH(2-)  (mitochondrion)
   Genes: HGNC:4801 and HGNC:4803 and HGNC:92

135. isomerization of (C18:4)m
   3,6,9,12-octadecatetraenoylcoa => 2,6,9,12-octadecatetraenoylcoa  (mitochondrion)
   Genes: HGNC:2703

136. fatty acid beta oxidation (C18:4-->C16:3)m
   2,6,9,12-octadecatetraenoylcoa + coenzyme A(4-) + H2O + NAD(1-) => 4,7,10-hexadecatrienoylcoa + acetyl-CoA(4-) + H+ + NADH(2-)  (mitochondrion)
   Genes: HGNC:4801 and HGNC:4803

137. fatty acid beta oxidation(C22:5-->C22:6)x
   docosa-4,7,10,13,16-pentaenoyl coenzyme A + dioxygen => 2,4,7,10,13,16-docosahexenoylcoa + hydrogen peroxide  (peroxisome)
   Genes: HGNC:119

138. fatty acid beta oxidation(C22:6-->C22:5)x
   2,4,7,10,13,16-docosahexenoylcoa + H+ + NADPH(4-) => 3,7,10,13,16-docosapentenoylcoa + NADP(3-)  (peroxisome)
   Genes: HGNC:2754

139. isomerization(C22:5)x
   3,7,10,13,16-docosapentenoylcoa => 2,7,10,13,16-docosapentenoylcoa  (peroxisome)
   Genes: HGNC:14601 or HGNC:3247

140. fatty acid beta oxidation(C22:6-->C22:7)m
   docosahexaenoyl-CoA(4-) + FAD => 2,4,7,10,13,16,19-docosaheptenoylcoa + FADH2(2-)  (mitochondrion)
   Genes: HGNC:92

141. fatty acid beta oxidation(C22:7-->C22:6)m
   2,4,7,10,13,16,19-docosaheptenoylcoa + H+ + NADPH(4-) => 3,7,10,13,16,19-docosahexenoylcoa + NADP(3-)  (mitochondrion)
   Genes: HGNC:2753

142. isomerization(C22:6)m
   3,7,10,13,16,19-docosahexenoylcoa => 2,7,10,13,16,19-docosahexenoylcoa  (mitochondrion)
   Genes: HGNC:2703

143. fatty acid beta oxidation(C22:6-->C20:5)m
   2,7,10,13,16,19-docosahexenoylcoa + coenzyme A(4-) + H2O + NAD(1-) => acetyl-CoA(4-) + H+ + NADH(2-) + (5Z,8Z,11Z,14Z,17Z)-icosapentaenoyl-CoA(4-)  (mitochondrion)
   Genes: HGNC:4801 and HGNC:4803 and HGNC:92

144. Beta oxidation of fatty acid
   coenzyme A(4-) + H2O + NAD(1-) + (5Z,8Z,11Z,14Z,17Z)-icosapentaenoyl-CoA(4-) => acetyl-CoA(4-) + H+ + NADH(2-) + (6Z,9Z,12Z,15Z)-octadecatetraenoyl-CoA(4-)  (mitochondrion)
   Genes: HGNC:89 or HGNC:90

145. fatty acid beta oxidation(C18:4-->C16:4)m
   coenzyme A(4-) + FAD + H2O + NAD(1-) + (6Z,9Z,12Z,15Z)-octadecatetraenoyl-CoA(4-) => 4,7,10,13-hexadecatetraenoylcoa + acetyl-CoA(4-) + FADH2(2-) + H+ + NADH(2-)  (mitochondrion)
   Genes: HGNC:4801 and HGNC:4803 and HGNC:92

146. fatty acid beta oxidation(C16:4-->C16:5)m
   4,7,10,13-hexadecatetraenoylcoa + FAD => FADH2(2-) + 2,4,7,10,13-hexadecapentenoylcoa  (mitochondrion)
   Genes: HGNC:92

147. fatty acid beta oxidation (C16:5-->C16:4)m
   H+ + 2,4,7,10,13-hexadecapentenoylcoa + NADPH(4-) => 3,7,10,13-hexadecatetraenoylcoa + NADP(3-)  (mitochondrion)
   Genes: HGNC:2753

148. isomerization(C16:4)m
   3,7,10,13-hexadecatetraenoylcoa => 2,7,10,13-hexadecatetraenoylcoa  (mitochondrion)
   Genes: HGNC:2703

149. fatty acid beta oxidation(C16:4-->C14:3)m
   2,7,10,13-hexadecatetraenoylcoa + coenzyme A(4-) + H2O + NAD(1-) => 5,8,11-tetradecatrienoylcoa + acetyl-CoA(4-) + H+ + NADH(2-)  (mitochondrion)
   Genes: HGNC:4801 and HGNC:4803

150. fatty acid beta oxidation(C14:3-->C12:3)m
   5,8,11-tetradecatrienoylcoa + coenzyme A(4-) + FAD + H2O + NAD(1-) => 3,6,9-dodecatrienoylcoa + acetyl-CoA(4-) + FADH2(2-) + H+ + NADH(2-)  (mitochondrion)
   Genes: HGNC:4801 and HGNC:4803 and HGNC:92

151. isomerization(C12:3)m
   3,6,9-dodecatrienoylcoa => 2,6,9-dodecatrienoylcoa  (mitochondrion)
   Genes: HGNC:2703

152. fatty acid beta oxidation(C12:3-->C10:2)m
   2,6,9-dodecatrienoylcoa + coenzyme A(4-) + H2O + NAD(1-) => acetyl-CoA(4-) + 4,7-decadienoylcoa + H+ + NADH(2-)  (mitochondrion)
   Genes: HGNC:3151 and HGNC:4799 and HGNC:83

153. fatty acid beta oxidation(C10:2-->C10:3)m
   4,7-decadienoylcoa + FAD => 2,4,7-decatrienoylcoa + FADH2(2-)  (mitochondrion)
   Genes: HGNC:89

154. fatty acid beta oxidation(C10:3-->C10:2)m
   2,4,7-decatrienoylcoa + H+ + NADPH(4-) => 3,7-decadienoylcoa + NADP(3-)  (mitochondrion)
   Genes: HGNC:2753

155. isomerization(C10:2)m
   3,7-decadienoylcoa => 2,7-decadienoylcoa  (mitochondrion)
   Genes: HGNC:2703

156. fatty acid beta oxidation(C10:2-->C8:1)m
   2,7-decadienoylcoa + coenzyme A(4-) + H2O + NAD(1-) => acetyl-CoA(4-) + H+ + NADH(2-) + 5-octenoylcoa  (mitochondrion)
   Genes: HGNC:3151 and HGNC:4799 and HGNC:83

157. fatty acid beta oxidation(C8:1-->C6:1)m
   coenzyme A(4-) + FAD + H2O + NAD(1-) + 5-octenoylcoa => acetyl-CoA(4-) + FADH2(2-) + H+ + 3-hexenoylcoa + NADH(2-)  (mitochondrion)
   Genes: HGNC:3151 and HGNC:4799 and HGNC:83 and HGNC:89

158. isomerization(C6:1)m
   4 H+ + 3-hexenoylcoa => trans-hex-2-enoyl-CoA  (mitochondrion)
   Genes: HGNC:2703

159. Beta oxidation of fatty acid
   coenzyme A(4-) + FAD + H2O + NAD(1-) + (6Z,9Z,12Z,15Z)-octadecatetraenoyl-CoA(4-) => acetyl-CoA(4-) + C16:4 fatty acyl-coa, derived from C18:4 + FADH2(2-) + H+ + NADH(2-)  (mitochondrion)
   Genes: (HGNC:21497 and HGNC:4801 and HGNC:4803) or (HGNC:4801 and HGNC:4803 and HGNC:88) or (HGNC:4801 and HGNC:4803 and HGNC:89) or (HGNC:4801 and HGNC:4803 and HGNC:92)

160. Beta oxidation of fatty acid
   C16:4 fatty acyl-coa, derived from C18:4 + coenzyme A(4-) + FAD + H2O + NAD(1-) + NADPH(4-) => acetyl-CoA(4-) + C14:3 fatty acyl-coa, derived from C18:3 + FADH2(2-) + NADH(2-) + NADP(3-)  (mitochondrion)
   Genes: (HGNC:14601 and HGNC:21497 and HGNC:2753 and HGNC:4801 and HGNC:4803) or (HGNC:14601 and HGNC:2753 and HGNC:4801 and HGNC:4803 and HGNC:88) or (HGNC:14601 and HGNC:2753 and HGNC:4801 and HGNC:4803 and HGNC:89) or (HGNC:14601 and HGNC:2753 and HGNC:4801 and HGNC:4803 and HGNC:92) or (HGNC:21497 and HGNC:2703 and HGNC:2753 and HGNC:4801 and HGNC:4803) or (HGNC:2703 and HGNC:2753 and HGNC:4801 and HGNC:4803 and HGNC:88) or (HGNC:2703 and HGNC:2753 and HGNC:4801 and HGNC:4803 and HGNC:89) or (HGNC:2703 and HGNC:2753 and HGNC:4801 and HGNC:4803 and HGNC:92)

161. Beta oxidation of fatty acid
   C14:3 fatty acyl-coa, derived from C18:3 + coenzyme A(4-) + FAD + H2O + NAD(1-) => acetyl-CoA(4-) + C12:3 fatty acyl-coa, derived from C18:3 + FADH2(2-) + H+ + NADH(2-)  (mitochondrion)
   Genes: (HGNC:21497 and HGNC:4801 and HGNC:4803) or (HGNC:4801 and HGNC:4803 and HGNC:88) or (HGNC:4801 and HGNC:4803 and HGNC:89) or (HGNC:4801 and HGNC:4803 and HGNC:92)

162. Beta oxidation of fatty acid
   C12:3 fatty acyl-coa, derived from C18:3 + coenzyme A(4-) + H2O + NAD(1-) => acetyl-CoA(4-) + C10:2 fatty acyl-coa, derived from C18:3 + H+ + NADH(2-)  (mitochondrion)
   Genes: (HGNC:14601 and HGNC:4801 and HGNC:4803) or (HGNC:2703 and HGNC:4801 and HGNC:4803)

163. Beta oxidation of fatty acid
   C10:2 fatty acyl-coa, derived from C18:3 + coenzyme A(4-) + FAD + H2O + NAD(1-) + NADPH(4-) => acetyl-CoA(4-) + cis-3-octenoyl-CoA(4-) + FADH2(2-) + NADH(2-) + NADP(3-)  (mitochondrion)
   Genes: (HGNC:14601 and HGNC:2753 and HGNC:4801 and HGNC:4803 and HGNC:88) or (HGNC:14601 and HGNC:2753 and HGNC:4801 and HGNC:4803 and HGNC:89) or (HGNC:14601 and HGNC:2753 and HGNC:4801 and HGNC:4803 and HGNC:92) or (HGNC:2703 and HGNC:2753 and HGNC:4801 and HGNC:4803 and HGNC:88) or (HGNC:2703 and HGNC:2753 and HGNC:4801 and HGNC:4803 and HGNC:89) or (HGNC:2703 and HGNC:2753 and HGNC:4801 and HGNC:4803 and HGNC:92)

164. Beta oxidation of fatty acid
   cis-3-octenoyl-CoA(4-) + coenzyme A(4-) + FAD + H2O + NAD(1-) => acetyl-CoA(4-) + (Z)-hex-3-enoyl-CoA(4-) + FADH2(2-) + H+ + NADH(2-)  (mitochondrion)
   Genes: (HGNC:4801 and HGNC:4803 and HGNC:88) or (HGNC:4801 and HGNC:4803 and HGNC:89)

165. Beta oxidation of fatty acid
   (Z)-hex-3-enoyl-CoA(4-) + coenzyme A(4-) + H2O + NAD(1-) => acetyl-CoA(4-) + butyryl-CoA(4-) + H+ + NADH(2-)  (mitochondrion)
   Genes: (HGNC:14601 and HGNC:4801 and HGNC:4803) or (HGNC:2703 and HGNC:4801 and HGNC:4803)

166. Facilitated diffusion
   butyryl-CoA(4-) [mitochondrion] + (R)-carnitine [cytoplasm] => butyryl-CoA(4-) [cytoplasm] + (R)-carnitine [mitochondrion]

167. Active transport
   (R)-carnitine [mitochondrion] + propionyl-CoA(4-) [cytoplasm] => (R)-carnitine [cytoplasm] + propionyl-CoA(4-) [mitochondrion]

168. production of propionylcarnitine
   (R)-carnitine + propionyl-CoA(4-) => coenzyme A(4-) + O-propanoylcarnitine  (cytoplasm)
   Genes: HGNC:18540 or HGNC:2328 or HGNC:2329

169. fatty acid omega oxidation(w-OHC16-->C16DC)c
   H2O + 2 NAD(1-) + 16-hydroxypalmitate => H+ + hexadecanedioic acid + 2 NADH(2-)  (cytoplasm)
   Genes: HGNC:253 and HGNC:403

170. fatty acid beta oxidation trans(C18:2-->C16:2)m
   coenzyme A(4-) + FAD + H2O + linoelaidyl coenzyme A + NAD(1-) => acetyl-CoA(4-) + FADH2(2-) + H+ + NADH(2-) + trans7,10-hexadecadienoylcoa  (mitochondrion)
   Genes: HGNC:4801 and HGNC:4803 and HGNC:92

171. fatty acid beta oxidation trans(C16:2-->C14:2)m
   coenzyme A(4-) + FAD + H2O + NAD(1-) + trans7,10-hexadecadienoylcoa => acetyl-CoA(4-) + FADH2(2-) + H+ + NADH(2-) + (3E,5Z)-tetradecadienoyl-CoA(4-)  (mitochondrion)
   Genes: HGNC:4801 and HGNC:4803 and HGNC:92

172. transport of 2-methylcrotonoyl-CoA into cytosol
   2-methylcrotonoyl-CoA(4-) [mitochondrion] <=> 2-methylcrotonoyl-CoA(4-) [cytoplasm]
   Genes: HGNC:2690

173. transport of (R)-3-hydroxybutanoyl-CoA into cytosol
   (R)-3-hydroxybutanoyl-CoA(4-) [mitochondrion] <=> (R)-3-hydroxybutanoyl-CoA(4-) [cytoplasm]
   Genes: HGNC:2690

174. transport of 3-hydroxytetradecenoyl coa from mitochondria into cytosol
   3-hydroxy tetradecenoyl-7-coa [mitochondrion] <=> 3-hydroxy tetradecenoyl-7-coa [cytoplasm]
   Genes: HGNC:2690

175. transport of 3-hydroxy trans7,10-hexadecadienoylcoa from mitochondria into cytosol
   3-hydroxy trans7,10-hexadecadienoylcoa [mitochondrion] <=> 3-hydroxy trans7,10-hexadecadienoylcoa [cytoplasm]
   Genes: HGNC:2690

176. transport of glutaryl-CoA(5-) from mitochondria into cytosol
   glutaryl-CoA(5-) [mitochondrion] <=> glutaryl-CoA(5-) [cytoplasm]
   Genes: HGNC:2690

177. transport of (S)-3-Hydroxydodecanoyl-CoA from mitochondria into the cytosol
   (S)-3-hydroxylauroyl-CoA(4-) [mitochondrion] <=> (S)-3-hydroxylauroyl-CoA(4-) [cytoplasm]
   Genes: HGNC:2690

178. transport of 3-hydroxyhexadecanoylcoa from mitochondria into the cytosol
   (S)-3-hydroxypalmitoyl-CoA(4-) [mitochondrion] <=> (S)-3-hydroxypalmitoyl-CoA(4-) [cytoplasm]
   Genes: HGNC:2690

179. transport of 3-hydroxyhexadecenoylcoa from mitochondria into the cytosol
   3-hydroxyhexadecenoylcoa [mitochondrion] <=> 3-hydroxyhexadecenoylcoa [cytoplasm]
   Genes: HGNC:2690

180. transport of 3-hydroxyisovalerylcoa from mitochondria into the cytosol
   3-hydroxyisovaleryl-CoA [mitochondrion] <=> 3-hydroxyisovaleryl-CoA [cytoplasm]
   Genes: HGNC:2690

181. transport of (S)-3-Hydroxyoctadecanoyl-CoA from mitochondria into the cytosol
   (S)-3-Hydroxyoctadecanoyl-CoA [mitochondrion] <=> (S)-3-Hydroxyoctadecanoyl-CoA [cytoplasm]
   Genes: HGNC:2690

182. transport of 3-hydroxyoctadecenoylcoa from mitochondria into the cytosol
   3-hydroxyoctadecenoylcoa [mitochondrion] <=> 3-hydroxyoctadecenoylcoa [cytoplasm]
   Genes: HGNC:2690

183. transport of (S)-3-Hydroxytetradecanoyl-CoA from mitochondria into the cytosol
   (S)-3-hydroxytetradecanoyl-CoA(4-) [mitochondrion] <=> (S)-3-hydroxytetradecanoyl-CoA(4-) [cytoplasm]
   Genes: HGNC:2690

184. transport of Isovaleryl-CoA from mitochondria into cytosol
   isovaleryl-CoA(4-) [mitochondrion] => isovaleryl-CoA(4-) [cytoplasm]
   Genes: HGNC:2690

185. transport of 3-hydroxyoctadecadienoyl coa from mitochondria into cytosol
   3-hydroxyoctadecadienoylcoa [mitochondrion] <=> 3-hydroxyoctadecadienoylcoa [cytoplasm]
   Genes: HGNC:2690

186. transport of myristoyl carnitine into extra cellular space
   O-tetradecanoyl-L-carnitine [cytoplasm] => O-tetradecanoyl-L-carnitine [extracellular space]

187. Palmitate:CoA ligase (AMP-forming) Fatty acid metabolism EC:6.2.1.3
   ATP(4-) + coenzyme A(4-) + palmitate => AMP(2-) + palmitoyl-CoA(4-) + diphosphate(3-)  (endoplasmic reticulum)
   Genes: HGNC:10996 or HGNC:16496 or HGNC:16526 or HGNC:24174 or HGNC:3569 or HGNC:3570 or HGNC:3571

188. EC:6.2.1.3
   ATP(4-) + coenzyme A(4-) + palmitoleate <=> palmitoleoyl-CoA(4-) + AMP(2-) + diphosphate(3-)  (endoplasmic reticulum)
   Genes: HGNC:10996 or HGNC:16496 or HGNC:16526 or HGNC:24174 or HGNC:3569 or HGNC:3570 or HGNC:3571

189. RE3114
   ATP(4-) + coenzyme A(4-) + alpha-linolenate <=> AMP(2-) + alpha-linolenoyl-CoA + diphosphate(3-)  (endoplasmic reticulum)
   Genes: HGNC:10996 or HGNC:16496 or HGNC:16526 or HGNC:3569 or HGNC:3570 or HGNC:3571

190. RE3132
   ATP(4-) + coenzyme A(4-) + all-cis-5,8,11,14,17-icosapentaenoate <=> AMP(2-) + diphosphate(3-) + (5Z,8Z,11Z,14Z,17Z)-icosapentaenoyl-CoA(4-)  (endoplasmic reticulum)
   Genes: HGNC:10996 or HGNC:16496 or HGNC:16526 or HGNC:3569 or HGNC:3570 or HGNC:3571

191. RE3146
   ATP(4-) + coenzyme A(4-) + (6Z,9Z,12Z,15Z,18Z,21Z)-tetracosahexaenoate <=> AMP(2-) + diphosphate(3-) + (6Z,9Z,12Z,15Z,18Z,21Z)-tetracosahexaenoyl-CoA(4-)  (endoplasmic reticulum)
   Genes: HGNC:10996 or HGNC:16496 or HGNC:16526 or HGNC:3569 or HGNC:3570 or HGNC:3571

192. RE3160
   ATP(4-) + coenzyme A(4-) + (6Z,9Z,12Z,15Z,18Z)-tetracosapentaenoate <=> AMP(2-) + diphosphate(3-) + (6Z,9Z,12Z,15Z,18Z)-tetracosapentaenoyl-CoA(4-)  (endoplasmic reticulum)
   Genes: HGNC:10996 or HGNC:16496 or HGNC:16526 or HGNC:3569 or HGNC:3570 or HGNC:3571

193. Palmitoyl-CoA:L-carnitine O-palmitoyltransferase Fatty acid metabolism EC:2.3.1.21
   (R)-carnitine + linoleoyl-CoA <=> coenzyme A(4-) + O-linoelaidylcarnitine  (endoplasmic reticulum)

194. Palmitoyl-CoA:L-carnitine O-palmitoyltransferase Fatty acid metabolism EC:2.3.1.21
   arachidonoyl-CoA(4-) + (R)-carnitine <=> C20:4 carnitine + coenzyme A(4-)  (endoplasmic reticulum)

195. EC:6.2.1.3
   ATP(4-) + coenzyme A(4-) + palmitoleate => AMP(2-) + (E)-hexadec-2-enoyl-CoA(4-) + diphosphate(3-)  (endoplasmic reticulum)
   Genes: HGNC:10996 or HGNC:16496 or HGNC:16526 or HGNC:24174 or HGNC:3569 or HGNC:3570 or HGNC:3571

196. EC:6.2.1.3
   ATP(4-) + coenzyme A(4-) + stearate => AMP(2-) + diphosphate(3-) + stearoyl-CoA(4-)  (endoplasmic reticulum)
   Genes: HGNC:10996 or HGNC:16496 or HGNC:16526 or HGNC:24174 or HGNC:3569 or HGNC:3570 or HGNC:3571

197. EC:6.2.1.3
   ATP(4-) + coenzyme A(4-) + oleate => AMP(2-) + oleoyl-CoA(4-) + diphosphate(3-)  (endoplasmic reticulum)
   Genes: HGNC:10996 or HGNC:16496 or HGNC:16526 or HGNC:24174 or HGNC:3569 or HGNC:3570 or HGNC:3571

198. EC:6.2.1.3
   ATP(4-) + coenzyme A(4-) + linoleate => AMP(2-) + linoleoyl-CoA + diphosphate(3-)  (endoplasmic reticulum)
   Genes: HGNC:10996 or HGNC:16496 or HGNC:16526 or HGNC:24174 or HGNC:3569 or HGNC:3570 or HGNC:3571

199. EC:6.2.1.3
   ATP(4-) + coenzyme A(4-) + alpha-linolenate => AMP(2-) + gamma-linolenoyl-CoA(4-) + diphosphate(3-)  (endoplasmic reticulum)
   Genes: HGNC:10996 or HGNC:16496 or HGNC:16526 or HGNC:24174 or HGNC:3569 or HGNC:3570 or HGNC:3571

200. EC:6.2.1.3
   ATP(4-) + coenzyme A(4-) + gamma-linolenate => AMP(2-) + gamma-linolenoyl-CoA(4-) + diphosphate(3-)  (endoplasmic reticulum)
   Genes: HGNC:10996 or HGNC:16496 or HGNC:16526 or HGNC:24174 or HGNC:3569 or HGNC:3570 or HGNC:3571

201. EC:6.2.1.3, EC 6.2.1.15
   arachidonate + ATP(4-) + coenzyme A(4-) => AMP(2-) + arachidonoyl-CoA(4-) + diphosphate(3-)  (endoplasmic reticulum)
   Genes: HGNC:10996 or HGNC:16496 or HGNC:16526 or HGNC:24174 or HGNC:3569 or HGNC:3570 or HGNC:3571

202. fatty acid activation(C16DC)er
   ATP(4-) + coenzyme A(4-) + hexadecanedioic acid => AMP(2-) + 2 H+ + hexadecanedioylcoa + diphosphate(3-)  (endoplasmic reticulum)
   Genes: HGNC:16526

203. transport of hexadecanedioyl coa
   hexadecanedioylcoa [endoplasmic reticulum] <=> hexadecanedioylcoa [cytoplasm]
   Genes: HGNC:2690

204. transport of hexadecanedioyl coa
   hexadecanedioylcoa [endoplasmic reticulum] => hexadecanedioylcoa [peroxisome]
   Genes: HGNC:2690

205. trans-Tetradec-2-enoyl-CoA reductase Fatty acid elongation in mitochondria EC:1.3.1.38
   H+ + NADPH(4-) + trans-tetradec-2-enoyl-CoA(4-) => NADP(3-) + myristoyl-CoA(4-)  (mitochondrion)
   Genes: HGNC:19691

206. EC:1.3.3.6
   coenzyme Q10 + myristoyl-CoA(4-) => ubiquinol-10 + trans-tetradec-2-enoyl-CoA(4-)  (mitochondrion)
   Genes: HGNC:119 or HGNC:121